One subsystem of 1200751.0 (lanl/friendlyNets), a genome-scale metabolic model of Ruminococcaceae bacterium P7: 3 reactions and 3 genes.
The model file names no subsystems; reactions are grouped by the subsystem or pathway that their identifiers have in BiGG, VMH, KEGG or MetaCyc, so a group may be only a fragment of its pathway.

1. adenosine 3',5'-bisphosphate,sulfite:oxidized-thioredoxin oxidoreductase (3'-phosphoadenosine-5'-phosphosulfate -forming), EC 1.8.4.8
   3-phosphoadenylylsulfate + trdrd -> Adenosine 3-5-bisphosphate + H+ + Sulfite + trdox  (cytosol)
   Genes: SCX01740.1 or SCX18526.1 or SCX27446.1

2. Sulfite:oxygen oxidoreductase, EC 1.8.3.1
   H2O + O2 + Sulfite -> H2O2 + Sulfate + H+  (cytosol)

3. hydrogen-sulfide:NADP+ oxidoreductase, EC 1.8.1.2, 1.8.2.2
   3 H2O + 3 NADP + H2S -> 3 NADPH + 3 H+ + Sulfite  (cytosol)

Genes: SCX01740.1, SCX18526.1, SCX27446.1

Subsystem: Sulfur metabolism